iML1515_RBA (SchubertP/DeleteriousGenes): Reactions with no subsystem (part 6 of 91)
Organism: Escherichia coli str. K-12 substr. MG1655
5462 reactions and 1613 genes.

- 0.001 N-Formylmethionyl-tRNA + 0.387 GTP + 0.582 H2O + 0.027 L-Alanyl-tRNA(Ala) + 0.001 L-Cysteinyl-tRNA(Cys) + 0.007 L-Aspartyl-tRNA(Asp) + 0.012 L-Glutamyl-tRNA(Glu) + 0.011 L-Phenylalanyl-tRNA(Phe) + 0.014 Glycyl-tRNA(Gly) + 0.007 L-Histidyl-tRNA(His) + 0.009 L-Isoleucyl-tRNA(Ile) + 0.01 L-Lysine-tRNA (Lys) + 0.015 L-Leucyl-tRNA(Leu) + 0.001 L-Methionyl-tRNA (Met) + 0.014 L-Asparaginyl-tRNA(Asn) + 0.008 L-Prolyl-tRNA(Pro) + 0.003 L-Glutaminyl-tRNA(Gln) + 0.003 L-Arginyl-tRNA(Arg) + 0.011 L-Seryl-tRNA(Ser) + 0.014 L-Threonyl-tRNA(Thr) + 0.01 L-Valyl-tRNA(Val) + 0.007 L-Tryptophanyl-tRNA(Trp) + 0.009 L-Tyrosyl-tRNA(Tyr) + 0.001 Fe2+ + 0.193 ATP => 0.002 TRNA(Met) + 0.001 L-Methionine + 0.001 Formate + 0.387 GDP + 0.58 Phosphate + 0.774 H+ + 0.027 TRNA(Ala) + 0.001 TRNA(Cys) + 0.007 TRNA(Asp) + 0.012 TRNA (Glu) + 0.011 TRNA(Phe) + 0.014 TRNA(Gly) + 0.007 TRNA(His) + 0.009 TRNA(Ile) + 0.01 TRNA(Lys) + 0.015 TRNA(Leu) + 0.014 TRNA Asn C10H17O10PR2 + 0.008 TRNA(Pro) + 0.003 TRNA(Gln) + 0.003 TRNA(Arg) + 0.011 TRNA(Ser) + 0.014 TRNA(Thr) + 0.01 TRNA(Val) + 0.007 TRNA(Trp) + 0.009 TRNA(Tyr) + 0.193 capacity pm_translation + 0.193 ADP + 0.0193 capacity pm_folding + macromolecule b1656 (P0AGD3) in the cytosol. production reaction for b1656 (µmol), no gene assigned.
- 2 macromolecule b1656 (P0AGD3) [cytosol] + 120.637 fwd efficiency SPODM_iso1_enzyme [cytosol] => 0.386 compartment density for c [cytosol] + 0.386 compartment density for cell [cell]. SPODM_iso1_enzyme concentration (µmol), encoded by sodB.
- 0.001 N-Formylmethionyl-tRNA + 0.753 GTP + 1.131 H2O + 0.022 L-Alanyl-tRNA(Ala) + 0.005 L-Cysteinyl-tRNA(Cys) + 0.025 L-Aspartyl-tRNA(Asp) + 0.032 L-Glutamyl-tRNA(Glu) + 0.017 L-Phenylalanyl-tRNA(Phe) + 0.013 Glycyl-tRNA(Gly) + 0.008 L-Histidyl-tRNA(His) + 0.028 L-Isoleucyl-tRNA(Ile) + 0.016 L-Lysine-tRNA (Lys) + 0.037 L-Leucyl-tRNA(Leu) + 0.009 L-Methionyl-tRNA (Met) + 0.017 L-Asparaginyl-tRNA(Asn) + 0.013 L-Prolyl-tRNA(Pro) + 0.023 L-Glutaminyl-tRNA(Gln) + 0.017 L-Arginyl-tRNA(Arg) + 0.026 L-Seryl-tRNA(Ser) + 0.02 L-Threonyl-tRNA(Thr) + 0.025 L-Valyl-tRNA(Val) + 0.007 L-Tryptophanyl-tRNA(Trp) + 0.016 L-Tyrosyl-tRNA(Tyr) + 0.002 Fe2+ + 0.376 ATP => 0.01 TRNA(Met) + 0.001 L-Methionine + 0.001 Formate + 0.753 GDP + 1.129 Phosphate + 1.506 H+ + 0.022 TRNA(Ala) + 0.005 TRNA(Cys) + 0.025 TRNA(Asp) + 0.032 TRNA (Glu) + 0.017 TRNA(Phe) + 0.013 TRNA(Gly) + 0.008 TRNA(His) + 0.028 TRNA(Ile) + 0.016 TRNA(Lys) + 0.037 TRNA(Leu) + 0.017 TRNA Asn C10H17O10PR2 + 0.013 TRNA(Pro) + 0.023 TRNA(Gln) + 0.017 TRNA(Arg) + 0.026 TRNA(Ser) + 0.02 TRNA(Thr) + 0.025 TRNA(Val) + 0.007 TRNA(Trp) + 0.016 TRNA(Tyr) + 0.376 capacity pm_translation + 0.376 ADP + 0.0376 capacity pm_folding + macromolecule b2235 (P69924) in the cytosol. production reaction for b2235 (µmol), no gene assigned.
- 2 macromolecule b2234 (P00452) [cytosol] + 2 macromolecule b2235 (P69924) [cytosol] + 17.424 fwd efficiency RNDR3_enzyme [cytosol] => 2.274 compartment density for c [cytosol] + 2.274 compartment density for cell [cell]. RNDR3_enzyme concentration (µmol), encoded by nrdA and nrdB.
- 2 macromolecule b2234 (P00452) [cytosol] + 2 macromolecule b2235 (P69924) [cytosol] + 10.8029 fwd efficiency RNDR1_enzyme [cytosol] => 2.274 compartment density for c [cytosol] + 2.274 compartment density for cell [cell]. RNDR1_enzyme concentration (µmol), encoded by nrdA and nrdB.
- 2 macromolecule b2234 (P00452) [cytosol] + 2 macromolecule b2235 (P69924) [cytosol] + 15.9667 fwd efficiency RNDR4_enzyme [cytosol] => 2.274 compartment density for c [cytosol] + 2.274 compartment density for cell [cell]. RNDR4_enzyme concentration (µmol), encoded by nrdA and nrdB.
- 2 macromolecule b2234 (P00452) [cytosol] + 2 macromolecule b2235 (P69924) [cytosol] + 20.0534 fwd efficiency RNDR2_enzyme [cytosol] => 2.274 compartment density for c [cytosol] + 2.274 compartment density for cell [cell]. RNDR2_enzyme concentration (µmol), encoded by nrdA and nrdB.
- 0.001 N-Formylmethionyl-tRNA + 0.215 GTP + 0.324 H2O + 0.005 L-Alanyl-tRNA(Ala) + 0.003 L-Cysteinyl-tRNA(Cys) + 0.008 L-Aspartyl-tRNA(Asp) + 0.008 L-Glutamyl-tRNA(Glu) + 0.009 L-Phenylalanyl-tRNA(Phe) + 0.013 Glycyl-tRNA(Gly) + 0.001 L-Histidyl-tRNA(His) + 0.002 L-Isoleucyl-tRNA(Ile) + 0.007 L-Lysine-tRNA (Lys) + 0.009 L-Leucyl-tRNA(Leu) + 0.002 L-Methionyl-tRNA (Met) + 0.005 L-Asparaginyl-tRNA(Asn) + 0.003 L-Prolyl-tRNA(Pro) + 0.002 L-Glutaminyl-tRNA(Gln) + 0.004 L-Arginyl-tRNA(Arg) + 0.007 L-Seryl-tRNA(Ser) + 0.006 L-Threonyl-tRNA(Thr) + 0.012 L-Valyl-tRNA(Val) + 0.001 L-Tyrosyl-tRNA(Tyr) + 0.002 Fe2+ + 0.107 ATP => 0.003 TRNA(Met) + 0.001 L-Methionine + 0.001 Formate + 0.215 GDP + 0.322 Phosphate + 0.43 H+ + 0.005 TRNA(Ala) + 0.003 TRNA(Cys) + 0.008 TRNA(Asp) + 0.008 TRNA (Glu) + 0.009 TRNA(Phe) + 0.013 TRNA(Gly) + 0.001 TRNA(His) + 0.002 TRNA(Ile) + 0.007 TRNA(Lys) + 0.009 TRNA(Leu) + 0.005 TRNA Asn C10H17O10PR2 + 0.003 TRNA(Pro) + 0.002 TRNA(Gln) + 0.004 TRNA(Arg) + 0.007 TRNA(Ser) + 0.006 TRNA(Thr) + 0.012 TRNA(Val) + 0.001 TRNA(Tyr) + 0.107 capacity pm_translation + 0.107 ADP + 0.0107 capacity pm_folding + macromolecule b2528 (P0AAC8) in the cytosol. production reaction for b2528 (µmol), no gene assigned.
- 4 macromolecule b2528 (P0AAC8) [cytosol] + 0.200287 fwd efficiency I4FE4ST_enzyme [cytosol] => 0.428 compartment density for c [cytosol] + 0.428 compartment density for cell [cell]. I4FE4ST_enzyme concentration (µmol), encoded by iscA.
- 4 macromolecule b2528 (P0AAC8) [cytosol] + 0.200287 fwd efficiency I2FE2ST_enzyme [cytosol] => 0.428 compartment density for c [cytosol] + 0.428 compartment density for cell [cell]. I2FE2ST_enzyme concentration (µmol), encoded by iscA.
- 0.001 N-Formylmethionyl-tRNA + 0.907 GTP + 1.362 H2O + 0.039 L-Alanyl-tRNA(Ala) + 0.01 L-Cysteinyl-tRNA(Cys) + 0.032 L-Aspartyl-tRNA(Asp) + 0.029 L-Glutamyl-tRNA(Glu) + 0.02 L-Phenylalanyl-tRNA(Phe) + 0.041 Glycyl-tRNA(Gly) + 0.01 L-Histidyl-tRNA(His) + 0.019 L-Isoleucyl-tRNA(Ile) + 0.019 L-Lysine-tRNA (Lys) + 0.035 L-Leucyl-tRNA(Leu) + 0.007 L-Methionyl-tRNA (Met) + 0.018 L-Asparaginyl-tRNA(Asn) + 0.019 L-Prolyl-tRNA(Pro) + 0.023 L-Glutaminyl-tRNA(Gln) + 0.028 L-Arginyl-tRNA(Arg) + 0.024 L-Seryl-tRNA(Ser) + 0.022 L-Threonyl-tRNA(Thr) + 0.025 L-Valyl-tRNA(Val) + 0.015 L-Tryptophanyl-tRNA(Trp) + 0.018 L-Tyrosyl-tRNA(Tyr) + 0.001 [2Fe-2S] iron-sulfur cluster + 0.001 Fe2+ + 0.453 ATP => 0.008 TRNA(Met) + 0.001 L-Methionine + 0.001 Formate + 0.907 GDP + 1.36 Phosphate + 1.814 H+ + 0.039 TRNA(Ala) + 0.01 TRNA(Cys) + 0.032 TRNA(Asp) + 0.029 TRNA (Glu) + 0.02 TRNA(Phe) + 0.041 TRNA(Gly) + 0.01 TRNA(His) + 0.019 TRNA(Ile) + 0.019 TRNA(Lys) + 0.035 TRNA(Leu) + 0.018 TRNA Asn C10H17O10PR2 + 0.019 TRNA(Pro) + 0.023 TRNA(Gln) + 0.028 TRNA(Arg) + 0.024 TRNA(Ser) + 0.022 TRNA(Thr) + 0.025 TRNA(Val) + 0.015 TRNA(Trp) + 0.018 TRNA(Tyr) + 0.453 capacity pm_translation + 0.453 ADP + 0.0453 capacity pm_folding + macromolecule b2538 (P0ABR5) in the cytosol. production reaction for b2538 (µmol), no gene assigned.
- macromolecule b2538 (P0ABR5) [cytosol] + macromolecule b2539 (Q47140) [cytosol] + macromolecule b2540 (P0ABW0) [cytosol] + macromolecule b2542 (P77650) [cytosol] + 14.1451 fwd efficiency CINNDO_enzyme [cytosol] => 1.131 compartment density for c [cytosol] + 1.131 compartment density for cell [cell]. CINNDO_enzyme concentration (µmol), encoded by hcaE and hcaF and hcaC and hcaD.
- macromolecule b2538 (P0ABR5) [cytosol] + macromolecule b2539 (Q47140) [cytosol] + macromolecule b2540 (P0ABW0) [cytosol] + macromolecule b2542 (P77650) [cytosol] + 18.707 fwd efficiency PPPNDO_enzyme [cytosol] => 1.131 compartment density for c [cytosol] + 1.131 compartment density for cell [cell]. PPPNDO_enzyme concentration (µmol), encoded by hcaE and hcaF and hcaC and hcaD.
- 0.001 N-Formylmethionyl-tRNA + 0.639 GTP + 0.96 H2O + 0.028 L-Alanyl-tRNA(Ala) + 0.002 L-Cysteinyl-tRNA(Cys) + 0.021 L-Aspartyl-tRNA(Asp) + 0.024 L-Glutamyl-tRNA(Glu) + 0.016 L-Phenylalanyl-tRNA(Phe) + 0.012 Glycyl-tRNA(Gly) + 0.005 L-Histidyl-tRNA(His) + 0.016 L-Isoleucyl-tRNA(Ile) + 0.017 L-Lysine-tRNA (Lys) + 0.037 L-Leucyl-tRNA(Leu) + 0.009 L-Methionyl-tRNA (Met) + 0.018 L-Asparaginyl-tRNA(Asn) + 0.014 L-Prolyl-tRNA(Pro) + 0.012 L-Glutaminyl-tRNA(Gln) + 0.01 L-Arginyl-tRNA(Arg) + 0.025 L-Seryl-tRNA(Ser) + 0.015 L-Threonyl-tRNA(Thr) + 0.015 L-Valyl-tRNA(Val) + 0.008 L-Tryptophanyl-tRNA(Trp) + 0.015 L-Tyrosyl-tRNA(Tyr) + 0.002 Fe2+ + 0.319 ATP => 0.01 TRNA(Met) + 0.001 L-Methionine + 0.001 Formate + 0.639 GDP + 0.958 Phosphate + 1.278 H+ + 0.028 TRNA(Ala) + 0.002 TRNA(Cys) + 0.021 TRNA(Asp) + 0.024 TRNA (Glu) + 0.016 TRNA(Phe) + 0.012 TRNA(Gly) + 0.005 TRNA(His) + 0.016 TRNA(Ile) + 0.017 TRNA(Lys) + 0.037 TRNA(Leu) + 0.018 TRNA Asn C10H17O10PR2 + 0.014 TRNA(Pro) + 0.012 TRNA(Gln) + 0.01 TRNA(Arg) + 0.025 TRNA(Ser) + 0.015 TRNA(Thr) + 0.015 TRNA(Val) + 0.008 TRNA(Trp) + 0.015 TRNA(Tyr) + 0.319 capacity pm_translation + 0.319 ADP + 0.0319 capacity pm_folding + macromolecule b2676 (P37146) in the cytosol. production reaction for b2676 (µmol), no gene assigned.
- 2 macromolecule b2675 (P39452) [cytosol] + 2 macromolecule b2676 (P37146) [cytosol] + 1368.84 fwd efficiency RNDR3b_enzyme [cytosol] => 2.066 compartment density for c [cytosol] + 2.066 compartment density for cell [cell]. RNDR3b_enzyme concentration (µmol), encoded by nrdE and nrdF.
- 2 macromolecule b2675 (P39452) [cytosol] + 2 macromolecule b2676 (P37146) [cytosol] + 1368.84 fwd efficiency RNDR2b_enzyme [cytosol] => 2.066 compartment density for c [cytosol] + 2.066 compartment density for cell [cell]. RNDR2b_enzyme concentration (µmol), encoded by nrdE and nrdF.
- 2 macromolecule b2675 (P39452) [cytosol] + 2 macromolecule b2676 (P37146) [cytosol] + 1368.84 fwd efficiency RNDR1b_enzyme [cytosol] => 2.066 compartment density for c [cytosol] + 2.066 compartment density for cell [cell]. RNDR1b_enzyme concentration (µmol), encoded by nrdE and nrdF.
- 2 macromolecule b2675 (P39452) [cytosol] + 2 macromolecule b2676 (P37146) [cytosol] + 1368.84 fwd efficiency RNDR4b_enzyme [cytosol] => 2.066 compartment density for c [cytosol] + 2.066 compartment density for cell [cell]. RNDR4b_enzyme concentration (µmol), encoded by nrdE and nrdF.
- 0.001 N-Formylmethionyl-tRNA + 0.343 GTP + 0.516 H2O + 0.012 L-Alanyl-tRNA(Ala) + 0.003 L-Cysteinyl-tRNA(Cys) + 0.011 L-Aspartyl-tRNA(Asp) + 0.014 L-Glutamyl-tRNA(Glu) + 0.006 L-Phenylalanyl-tRNA(Phe) + 0.009 Glycyl-tRNA(Gly) + 0.007 L-Histidyl-tRNA(His) + 0.011 L-Isoleucyl-tRNA(Ile) + 0.006 L-Lysine-tRNA (Lys) + 0.015 L-Leucyl-tRNA(Leu) + 0.009 L-Methionyl-tRNA (Met) + 0.009 L-Asparaginyl-tRNA(Asn) + 0.009 L-Prolyl-tRNA(Pro) + 0.009 L-Glutaminyl-tRNA(Gln) + 0.01 L-Arginyl-tRNA(Arg) + 0.006 L-Seryl-tRNA(Ser) + 0.009 L-Threonyl-tRNA(Thr) + 0.012 L-Valyl-tRNA(Val) + 0.001 L-Tryptophanyl-tRNA(Trp) + 0.003 L-Tyrosyl-tRNA(Tyr) + 0.001 Fe2+ + 0.171 ATP => 0.01 TRNA(Met) + 0.001 L-Methionine + 0.001 Formate + 0.343 GDP + 0.514 Phosphate + 0.686 H+ + 0.012 TRNA(Ala) + 0.003 TRNA(Cys) + 0.011 TRNA(Asp) + 0.014 TRNA (Glu) + 0.006 TRNA(Phe) + 0.009 TRNA(Gly) + 0.007 TRNA(His) + 0.011 TRNA(Ile) + 0.006 TRNA(Lys) + 0.015 TRNA(Leu) + 0.009 TRNA Asn C10H17O10PR2 + 0.009 TRNA(Pro) + 0.009 TRNA(Gln) + 0.01 TRNA(Arg) + 0.006 TRNA(Ser) + 0.009 TRNA(Thr) + 0.012 TRNA(Val) + 0.001 TRNA(Trp) + 0.003 TRNA(Tyr) + 0.171 capacity pm_translation + 0.171 ADP + 0.0171 capacity pm_folding + macromolecule b2687 (P45578) in the cytosol. production reaction for b2687 (µmol), no gene assigned.
- macromolecule b2687 (P45578) [cytosol] + 0.00433682 fwd efficiency RHCCE_enzyme [cytosol] => 0.171 compartment density for c [cytosol] + 0.171 compartment density for cell [cell]. RHCCE_enzyme concentration (µmol), encoded by luxS.
- 0.001 N-Formylmethionyl-tRNA + 0.959 GTP + 1.44 H2O + 0.035 L-Alanyl-tRNA(Ala) + 0.008 L-Cysteinyl-tRNA(Cys) + 0.035 L-Aspartyl-tRNA(Asp) + 0.033 L-Glutamyl-tRNA(Glu) + 0.019 L-Phenylalanyl-tRNA(Phe) + 0.027 Glycyl-tRNA(Gly) + 0.015 L-Histidyl-tRNA(His) + 0.028 L-Isoleucyl-tRNA(Ile) + 0.02 L-Lysine-tRNA (Lys) + 0.036 L-Leucyl-tRNA(Leu) + 0.016 L-Methionyl-tRNA (Met) + 0.027 L-Asparaginyl-tRNA(Asn) + 0.021 L-Prolyl-tRNA(Pro) + 0.018 L-Glutaminyl-tRNA(Gln) + 0.024 L-Arginyl-tRNA(Arg) + 0.026 L-Seryl-tRNA(Ser) + 0.033 L-Threonyl-tRNA(Thr) + 0.034 L-Valyl-tRNA(Val) + 0.011 L-Tryptophanyl-tRNA(Trp) + 0.013 L-Tyrosyl-tRNA(Tyr) + 0.003 Fe2+ + 0.001 FMN + 0.479 ATP => 0.017 TRNA(Met) + 0.001 L-Methionine + 0.001 Formate + 0.959 GDP + 1.438 Phosphate + 1.918 H+ + 0.035 TRNA(Ala) + 0.008 TRNA(Cys) + 0.035 TRNA(Asp) + 0.033 TRNA (Glu) + 0.019 TRNA(Phe) + 0.027 TRNA(Gly) + 0.015 TRNA(His) + 0.028 TRNA(Ile) + 0.02 TRNA(Lys) + 0.036 TRNA(Leu) + 0.027 TRNA Asn C10H17O10PR2 + 0.021 TRNA(Pro) + 0.018 TRNA(Gln) + 0.024 TRNA(Arg) + 0.026 TRNA(Ser) + 0.033 TRNA(Thr) + 0.034 TRNA(Val) + 0.011 TRNA(Trp) + 0.013 TRNA(Tyr) + 0.479 capacity pm_translation + 0.479 ADP + 0.0479 capacity pm_folding + macromolecule b2710 (Q46877) in the cytosol. production reaction for b2710 (µmol), no gene assigned.
- 4 macromolecule b2710 (Q46877) [cytosol] + macromolecule b2711 (P37596) [cytosol] + 24.1402 fwd efficiency NHFRBO_enzyme [cytosol] => 2.293 compartment density for c [cytosol] + 2.293 compartment density for cell [cell]. NHFRBO_enzyme concentration (µmol), encoded by norV and norW.
- 0.001 N-Formylmethionyl-tRNA + 0.765 GTP + 1.149 H2O + 0.052 L-Alanyl-tRNA(Ala) + 0.004 L-Cysteinyl-tRNA(Cys) + 0.026 L-Aspartyl-tRNA(Asp) + 0.021 L-Glutamyl-tRNA(Glu) + 0.009 L-Phenylalanyl-tRNA(Phe) + 0.039 Glycyl-tRNA(Gly) + 0.009 L-Histidyl-tRNA(His) + 0.026 L-Isoleucyl-tRNA(Ile) + 0.016 L-Lysine-tRNA (Lys) + 0.028 L-Leucyl-tRNA(Leu) + 0.012 L-Methionyl-tRNA (Met) + 0.015 L-Asparaginyl-tRNA(Asn) + 0.019 L-Prolyl-tRNA(Pro) + 0.007 L-Glutaminyl-tRNA(Gln) + 0.017 L-Arginyl-tRNA(Arg) + 0.009 L-Seryl-tRNA(Ser) + 0.023 L-Threonyl-tRNA(Thr) + 0.036 L-Valyl-tRNA(Val) + 0.004 L-Tryptophanyl-tRNA(Trp) + 0.01 L-Tyrosyl-tRNA(Tyr) + 0.001 Fe2+ + 0.382 ATP => 0.013 TRNA(Met) + 0.001 L-Methionine + 0.001 Formate + 0.765 GDP + 1.147 Phosphate + 1.53 H+ + 0.052 TRNA(Ala) + 0.004 TRNA(Cys) + 0.026 TRNA(Asp) + 0.021 TRNA (Glu) + 0.009 TRNA(Phe) + 0.039 TRNA(Gly) + 0.009 TRNA(His) + 0.026 TRNA(Ile) + 0.016 TRNA(Lys) + 0.028 TRNA(Leu) + 0.015 TRNA Asn C10H17O10PR2 + 0.019 TRNA(Pro) + 0.007 TRNA(Gln) + 0.017 TRNA(Arg) + 0.009 TRNA(Ser) + 0.023 TRNA(Thr) + 0.036 TRNA(Val) + 0.004 TRNA(Trp) + 0.01 TRNA(Tyr) + 0.382 capacity pm_translation + 0.382 ADP + 0.0382 capacity pm_folding + macromolecule b2799 (P0A9S1) in the cytosol. production reaction for b2799 (µmol), no gene assigned.
- 2 macromolecule b2799 (P0A9S1) [cytosol] + 69.9811 fwd efficiency LCARS_enzyme [cytosol] + 69.9811 rev efficiency LCARS_enzyme [cytosol] => 0.764 compartment density for c [cytosol] + 0.764 compartment density for cell [cell]. LCARS_enzyme concentration (µmol), encoded by fucO.
- 0.001 N-Formylmethionyl-tRNA + 0.551 GTP + 0.828 H2O + 0.027 L-Alanyl-tRNA(Ala) + 0.005 L-Cysteinyl-tRNA(Cys) + 0.016 L-Aspartyl-tRNA(Asp) + 0.018 L-Glutamyl-tRNA(Glu) + 0.012 L-Phenylalanyl-tRNA(Phe) + 0.016 Glycyl-tRNA(Gly) + 0.018 L-Histidyl-tRNA(His) + 0.01 L-Isoleucyl-tRNA(Ile) + 0.006 L-Lysine-tRNA (Lys) + 0.04 L-Leucyl-tRNA(Leu) + 0.002 L-Methionyl-tRNA (Met) + 0.005 L-Asparaginyl-tRNA(Asn) + 0.015 L-Prolyl-tRNA(Pro) + 0.017 L-Glutaminyl-tRNA(Gln) + 0.013 L-Arginyl-tRNA(Arg) + 0.014 L-Seryl-tRNA(Ser) + 0.017 L-Threonyl-tRNA(Thr) + 0.012 L-Valyl-tRNA(Val) + 0.007 L-Tryptophanyl-tRNA(Trp) + 0.005 L-Tyrosyl-tRNA(Tyr) + 0.002 Fe2+ + 0.275 ATP => 0.003 TRNA(Met) + 0.001 L-Methionine + 0.001 Formate + 0.551 GDP + 0.826 Phosphate + 1.102 H+ + 0.027 TRNA(Ala) + 0.005 TRNA(Cys) + 0.016 TRNA(Asp) + 0.018 TRNA (Glu) + 0.012 TRNA(Phe) + 0.016 TRNA(Gly) + 0.018 TRNA(His) + 0.01 TRNA(Ile) + 0.006 TRNA(Lys) + 0.04 TRNA(Leu) + 0.005 TRNA Asn C10H17O10PR2 + 0.015 TRNA(Pro) + 0.017 TRNA(Gln) + 0.013 TRNA(Arg) + 0.014 TRNA(Ser) + 0.017 TRNA(Thr) + 0.012 TRNA(Val) + 0.007 TRNA(Trp) + 0.005 TRNA(Tyr) + 0.275 capacity pm_translation + 0.275 ADP + 0.0275 capacity pm_folding + macromolecule b3032 (P0AEW4) in the cytosol. production reaction for b3032 (µmol), no gene assigned.
- macromolecule b3032 (P0AEW4) [cytosol] + 25.5658 fwd efficiency PDE1_iso2_enzyme [cytosol] => 0.275 compartment density for c [cytosol] + 0.275 compartment density for cell [cell]. PDE1_iso2_enzyme concentration (µmol), encoded by cpdA.
- 0.001 N-Formylmethionyl-tRNA + 0.991 GTP + 1.488 H2O + 0.045 L-Alanyl-tRNA(Ala) + 0.009 L-Cysteinyl-tRNA(Cys) + 0.033 L-Aspartyl-tRNA(Asp) + 0.029 L-Glutamyl-tRNA(Glu) + 0.02 L-Phenylalanyl-tRNA(Phe) + 0.047 Glycyl-tRNA(Gly) + 0.016 L-Histidyl-tRNA(His) + 0.027 L-Isoleucyl-tRNA(Ile) + 0.021 L-Lysine-tRNA (Lys) + 0.045 L-Leucyl-tRNA(Leu) + 0.011 L-Methionyl-tRNA (Met) + 0.029 L-Asparaginyl-tRNA(Asn) + 0.017 L-Prolyl-tRNA(Pro) + 0.024 L-Glutaminyl-tRNA(Gln) + 0.023 L-Arginyl-tRNA(Arg) + 0.017 L-Seryl-tRNA(Ser) + 0.031 L-Threonyl-tRNA(Thr) + 0.036 L-Valyl-tRNA(Val) + 0.002 L-Tryptophanyl-tRNA(Trp) + 0.013 L-Tyrosyl-tRNA(Tyr) + 0.001 Fe2+ + 0.495 ATP => 0.012 TRNA(Met) + 0.001 L-Methionine + 0.001 Formate + 0.991 GDP + 1.486 Phosphate + 1.982 H+ + 0.045 TRNA(Ala) + 0.009 TRNA(Cys) + 0.033 TRNA(Asp) + 0.029 TRNA (Glu) + 0.02 TRNA(Phe) + 0.047 TRNA(Gly) + 0.016 TRNA(His) + 0.027 TRNA(Ile) + 0.021 TRNA(Lys) + 0.045 TRNA(Leu) + 0.029 TRNA Asn C10H17O10PR2 + 0.017 TRNA(Pro) + 0.024 TRNA(Gln) + 0.023 TRNA(Arg) + 0.017 TRNA(Ser) + 0.031 TRNA(Thr) + 0.036 TRNA(Val) + 0.002 TRNA(Trp) + 0.013 TRNA(Tyr) + 0.495 capacity pm_translation + 0.495 ADP + 0.0495 capacity pm_folding + macromolecule b3091 (P42604) in the cytosol. production reaction for b3091 (µmol), no gene assigned.
- macromolecule b3091 (P42604) [cytosol] + 5.65488 fwd efficiency ALTRH_enzyme [cytosol] => 0.495 compartment density for c [cytosol] + 0.495 compartment density for cell [cell]. ALTRH_enzyme concentration (µmol), encoded by uxaA.
- 0.001 N-Formylmethionyl-tRNA + 1.047 GTP + 1.572 H2O + 0.044 L-Alanyl-tRNA(Ala) + 0.007 L-Cysteinyl-tRNA(Cys) + 0.024 L-Aspartyl-tRNA(Asp) + 0.035 L-Glutamyl-tRNA(Glu) + 0.014 L-Phenylalanyl-tRNA(Phe) + 0.049 Glycyl-tRNA(Gly) + 0.012 L-Histidyl-tRNA(His) + 0.035 L-Isoleucyl-tRNA(Ile) + 0.023 L-Lysine-tRNA (Lys) + 0.045 L-Leucyl-tRNA(Leu) + 0.011 L-Methionyl-tRNA (Met) + 0.025 L-Asparaginyl-tRNA(Asn) + 0.032 L-Prolyl-tRNA(Pro) + 0.017 L-Glutaminyl-tRNA(Gln) + 0.022 L-Arginyl-tRNA(Arg) + 0.024 L-Seryl-tRNA(Ser) + 0.033 L-Threonyl-tRNA(Thr) + 0.053 L-Valyl-tRNA(Val) + 0.005 L-Tryptophanyl-tRNA(Trp) + 0.013 L-Tyrosyl-tRNA(Tyr) + 0.001 Fe2+ + 0.523 ATP => 0.012 TRNA(Met) + 0.001 L-Methionine + 0.001 Formate + 1.047 GDP + 1.57 Phosphate + 2.094 H+ + 0.044 TRNA(Ala) + 0.007 TRNA(Cys) + 0.024 TRNA(Asp) + 0.035 TRNA (Glu) + 0.014 TRNA(Phe) + 0.049 TRNA(Gly) + 0.012 TRNA(His) + 0.035 TRNA(Ile) + 0.023 TRNA(Lys) + 0.045 TRNA(Leu) + 0.025 TRNA Asn C10H17O10PR2 + 0.032 TRNA(Pro) + 0.017 TRNA(Gln) + 0.022 TRNA(Arg) + 0.024 TRNA(Ser) + 0.033 TRNA(Thr) + 0.053 TRNA(Val) + 0.005 TRNA(Trp) + 0.013 TRNA(Tyr) + 0.523 capacity pm_translation + 0.523 ADP + 0.0523 capacity pm_folding + macromolecule b3128 (P39829) in the cytosol. production reaction for b3128 (µmol), no gene assigned.
- 2 macromolecule b3128 (P39829) [cytosol] + 34.8797 fwd efficiency GALCTD_enzyme [cytosol] => 1.046 compartment density for c [cytosol] + 1.046 compartment density for cell [cell]. GALCTD_enzyme concentration (µmol), encoded by garD.
- 0.001 N-Formylmethionyl-tRNA [cytosol] + 0.317 GTP [cytosol] + 0.477 H2O [cytosol] + 0.008 L-Alanyl-tRNA(Ala) [cytosol] + 0.014 L-Aspartyl-tRNA(Asp) [cytosol] + 0.018 L-Glutamyl-tRNA(Glu) [cytosol] + 0.003 L-Phenylalanyl-tRNA(Phe) [cytosol] + 0.011 Glycyl-tRNA(Gly) [cytosol] + 0.005 L-Histidyl-tRNA(His) [cytosol] + 0.012 L-Isoleucyl-tRNA(Ile) [cytosol] + 0.009 L-Lysine-tRNA (Lys) [cytosol] + 0.024 L-Leucyl-tRNA(Leu) [cytosol] + 0.007 L-Methionyl-tRNA (Met) [cytosol] + 0.01 L-Asparaginyl-tRNA(Asn) [cytosol] + 0.001 L-Prolyl-tRNA(Pro) [cytosol] + 0.006 L-Glutaminyl-tRNA(Gln) [cytosol] + 0.009 L-Arginyl-tRNA(Arg) [cytosol] + 0.004 L-Seryl-tRNA(Ser) [cytosol] + 0.002 L-Threonyl-tRNA(Thr) [cytosol] + 0.006 L-Valyl-tRNA(Val) [cytosol] + 0.002 L-Tryptophanyl-tRNA(Trp) [cytosol] + 0.007 L-Tyrosyl-tRNA(Tyr) [cytosol] + 0.001 Protoheme [cytosol] + 0.002 Fe2+ [cytosol] + 0.158 ATP [cytosol] => 0.008 TRNA(Met) [cytosol] + 0.001 L-Methionine [cytosol] + 0.001 Formate [cytosol] + 0.317 GDP [cytosol] + 0.475 Phosphate [cytosol] + 0.634 H+ [cytosol] + 0.008 TRNA(Ala) [cytosol] + 0.014 TRNA(Asp) [cytosol] + 0.018 TRNA (Glu) [cytosol] + 0.003 TRNA(Phe) [cytosol] + 0.011 TRNA(Gly) [cytosol] + 0.005 TRNA(His) [cytosol] + 0.012 TRNA(Ile) [cytosol] + 0.009 TRNA(Lys) [cytosol] + 0.024 TRNA(Leu) [cytosol] + 0.01 TRNA Asn C10H17O10PR2 [cytosol] + 0.001 TRNA(Pro) [cytosol] + 0.006 TRNA(Gln) [cytosol] + 0.009 TRNA(Arg) [cytosol] + 0.004 TRNA(Ser) [cytosol] + 0.002 TRNA(Thr) [cytosol] + 0.006 TRNA(Val) [cytosol] + 0.002 TRNA(Trp) [cytosol] + 0.007 TRNA(Tyr) [cytosol] + 0.158 capacity pm_translation [cytosol] + 0.158 ADP [cytosol] + 0.0158 capacity pm_folding [cytosol] + macromolecule b3336 (P0ABD3) [periplasm]. production reaction for b3336 (µmol), no gene assigned.
- 24 macromolecule b3336 (P0ABD3) [periplasm] + 254.327 fwd efficiency FEROpp_iso2_enzyme [cytosol] => 3.792 compartment density for p [periplasm] + 3.792 compartment density for cell [cell]. FEROpp_iso2_enzyme concentration (µmol), encoded by bfr.
- 0.001 N-Formylmethionyl-tRNA + 0.767 GTP + 1.152 H2O + 0.062 L-Alanyl-tRNA(Ala) + 0.008 L-Cysteinyl-tRNA(Cys) + 0.023 L-Aspartyl-tRNA(Asp) + 0.018 L-Glutamyl-tRNA(Glu) + 0.011 L-Phenylalanyl-tRNA(Phe) + 0.027 Glycyl-tRNA(Gly) + 0.009 L-Histidyl-tRNA(His) + 0.025 L-Isoleucyl-tRNA(Ile) + 0.017 L-Lysine-tRNA (Lys) + 0.031 L-Leucyl-tRNA(Leu) + 0.018 L-Methionyl-tRNA (Met) + 0.024 L-Asparaginyl-tRNA(Asn) + 0.014 L-Prolyl-tRNA(Pro) + 0.007 L-Glutaminyl-tRNA(Gln) + 0.012 L-Arginyl-tRNA(Arg) + 0.017 L-Seryl-tRNA(Ser) + 0.025 L-Threonyl-tRNA(Thr) + 0.027 L-Valyl-tRNA(Val) + 0.008 L-Tyrosyl-tRNA(Tyr) + 0.001 Fe2+ + 0.383 ATP => 0.019 TRNA(Met) + 0.001 L-Methionine + 0.001 Formate + 0.767 GDP + 1.15 Phosphate + 1.534 H+ + 0.062 TRNA(Ala) + 0.008 TRNA(Cys) + 0.023 TRNA(Asp) + 0.018 TRNA (Glu) + 0.011 TRNA(Phe) + 0.027 TRNA(Gly) + 0.009 TRNA(His) + 0.025 TRNA(Ile) + 0.017 TRNA(Lys) + 0.031 TRNA(Leu) + 0.024 TRNA Asn C10H17O10PR2 + 0.014 TRNA(Pro) + 0.007 TRNA(Gln) + 0.012 TRNA(Arg) + 0.017 TRNA(Ser) + 0.025 TRNA(Thr) + 0.027 TRNA(Val) + 0.008 TRNA(Tyr) + 0.383 capacity pm_translation + 0.383 ADP + 0.0383 capacity pm_folding + macromolecule b3589 (P37686) in the cytosol. production reaction for b3589 (µmol), no gene assigned.
- macromolecule b3589 (P37686) [cytosol] + 41.2632 fwd efficiency THRD_iso1_enzyme [cytosol] => 0.383 compartment density for c [cytosol] + 0.383 compartment density for cell [cell]. THRD_iso1_enzyme concentration (µmol), encoded by yiaY.
- 0.001 N-Formylmethionyl-tRNA + 0.789 GTP + 1.185 H2O + 0.035 L-Alanyl-tRNA(Ala) + 0.003 L-Cysteinyl-tRNA(Cys) + 0.028 L-Aspartyl-tRNA(Asp) + 0.034 L-Glutamyl-tRNA(Glu) + 0.014 L-Phenylalanyl-tRNA(Phe) + 0.025 Glycyl-tRNA(Gly) + 0.013 L-Histidyl-tRNA(His) + 0.025 L-Isoleucyl-tRNA(Ile) + 0.02 L-Lysine-tRNA (Lys) + 0.029 L-Leucyl-tRNA(Leu) + 0.014 L-Methionyl-tRNA (Met) + 0.014 L-Asparaginyl-tRNA(Asn) + 0.019 L-Prolyl-tRNA(Pro) + 0.013 L-Glutaminyl-tRNA(Gln) + 0.027 L-Arginyl-tRNA(Arg) + 0.012 L-Seryl-tRNA(Ser) + 0.021 L-Threonyl-tRNA(Thr) + 0.029 L-Valyl-tRNA(Val) + 0.007 L-Tryptophanyl-tRNA(Trp) + 0.012 L-Tyrosyl-tRNA(Tyr) + 0.001 Fe2+ + 0.394 ATP => 0.015 TRNA(Met) + 0.001 L-Methionine + 0.001 Formate + 0.789 GDP + 1.183 Phosphate + 1.578 H+ + 0.035 TRNA(Ala) + 0.003 TRNA(Cys) + 0.028 TRNA(Asp) + 0.034 TRNA (Glu) + 0.014 TRNA(Phe) + 0.025 TRNA(Gly) + 0.013 TRNA(His) + 0.025 TRNA(Ile) + 0.02 TRNA(Lys) + 0.029 TRNA(Leu) + 0.014 TRNA Asn C10H17O10PR2 + 0.019 TRNA(Pro) + 0.013 TRNA(Gln) + 0.027 TRNA(Arg) + 0.012 TRNA(Ser) + 0.021 TRNA(Thr) + 0.029 TRNA(Val) + 0.007 TRNA(Trp) + 0.012 TRNA(Tyr) + 0.394 capacity pm_translation + 0.394 ADP + 0.0394 capacity pm_folding + macromolecule b4322 (P24215) in the cytosol. production reaction for b4322 (µmol), no gene assigned.
- macromolecule b4322 (P24215) [cytosol] + 15.3173 fwd efficiency MNNH_enzyme [cytosol] => 0.394 compartment density for c [cytosol] + 0.394 compartment density for cell [cell]. MNNH_enzyme concentration (µmol), encoded by uxuA.
- 2 H+ + Protoheme => Fe2+ + Protoporphyrin + fwd efficiency DFCLT_iso2_enzyme in the cytosol. Deferrochelatase (iso2), encoded by yfeX.
- macromolecule b2431 (P76536) [cytosol] + 0.90288 fwd efficiency DFCLT_iso2_enzyme [cytosol] => 0.299 compartment density for c [cytosol] + 0.299 compartment density for cell [cell]. DFCLT_iso2_enzyme concentration (µmol), encoded by yfeX.
- 4-Hydroxybenzoate [extracellular space] + rev efficiency 4HBZtex_iso1_enzyme [cytosol] <=> 4-Hydroxybenzoate [periplasm] + fwd efficiency 4HBZtex_iso1_enzyme [cytosol]. P-hydroxybenzoate transport via diffusion (extracellular to periplasm) (iso1), encoded by phoE.
- 4-Hydroxybenzoate [periplasm] => 4-Hydroxybenzoate [cytosol]. P-hydroxybenzoate import, no gene assigned.
- 4-Hydroxybenzoate [extracellular space] + rev efficiency 4HBZtex_iso2_enzyme [cytosol] <=> 4-Hydroxybenzoate [periplasm] + fwd efficiency 4HBZtex_iso2_enzyme [cytosol]. P-hydroxybenzoate transport via diffusion (extracellular to periplasm) (iso2), encoded by ompF.
- 4-Hydroxybenzoate [extracellular space] + rev efficiency 4HBZtex_iso3_enzyme [cytosol] <=> 4-Hydroxybenzoate [periplasm] + fwd efficiency 4HBZtex_iso3_enzyme [cytosol]. P-hydroxybenzoate transport via diffusion (extracellular to periplasm) (iso3), encoded by ompN.
- 4-Hydroxybenzoate [extracellular space] + rev efficiency 4HBZtex_iso4_enzyme [cytosol] <=> 4-Hydroxybenzoate [periplasm] + fwd efficiency 4HBZtex_iso4_enzyme [cytosol]. P-hydroxybenzoate transport via diffusion (extracellular to periplasm) (iso4), encoded by ompC.
- 0.253954 DGTP + 0.253954 DCTP + 0.246046 DATP + 0.246046 DTTP => Diphosphate + capacity pm_replication + macromolecule dna in the cytosol. production reaction for dna (mmol), no gene assigned.
- 3 macromolecule b0184 (P10443) [cytosol] + 3 macromolecule b0215 (P03007) [cytosol] + 2 macromolecule b0470 (P06710) [cytosol] + macromolecule b0640 (P28630) [cytosol] + macromolecule b1099 (P28631) [cytosol] + 3 macromolecule b1842 (P0ABS8) [cytosol] + 4 macromolecule b3701 (P0A988) [cytosol] + 4 macromolecule b4259 (P28905) [cytosol] + 4 macromolecule b4372 (P28632) [cytosol] + 1211.92 capacity pm_replication [cytosol] => 9 compartment density for c [cytosol] + 9 compartment density for cell [cell]. pm_replication concentration, encoded by dnaE and dnaQ and dnaX and holA and holB and holE and dnaN and holC and holD.
- macromolecule dna [cytosol] =>. dna concentration target, no gene assigned.
- 0.240575 ATP + 0.245538 CTP + 0.273401 GTP + 0.240485 UTP => Diphosphate + capacity pm_transcription + macromolecule mrna in the cytosol. production reaction for mrna (mmol), no gene assigned.
- 2 macromolecule b3295 (P0A7Z4) [cytosol] + macromolecule b3987 (P0A8V2) [cytosol] + macromolecule b3988 (P0A8T7) [cytosol] + 0.2 macromolecule b3067 (P00579) [cytosol] + 1.7 macromolecule b3169 (P0AFF6) [cytosol] + 53.1611 capacity pm_transcription [cytosol] => 4.3711 compartment density for c [cytosol] + 4.3711 compartment density for cell [cell]. pm_transcription concentration, encoded by rpoA and rpoB and rpoC and rpoD and nusA.
- H2O + macromolecule mrna => 0.240575 AMP + H+ + 0.245538 CMP + 0.273401 GMP + 0.240485 UMP + capacity pm_mrna_degradation in the cytosol. degradation reaction for mrna (mmol), no gene assigned.
- 4 macromolecule b1084 (P21513) [cytosol] + 3 macromolecule b3164 (P05055) [cytosol] + 2 macromolecule b2779 (P0A6P9) [cytosol] + 2 macromolecule b3780 (P0A8J8) [cytosol] + 2 macromolecule b2501 (P0A7B1) [cytosol] + 288 capacity pm_mrna_degradation [cytosol] => 9.459 compartment density for c [cytosol] + 9.459 compartment density for cell [cell]. pm_mrna_degradation concentration, encoded by rne and pnp and eno and rhlB and ppk.
- macromolecule mrna [cytosol] => 2.84432 compartment density for c [cytosol] + 2.84432 compartment density for cell [cell]. mrna concentration target, no gene assigned.
- 0.389 ATP + 0.352 CTP + 0.486 GTP + 0.315 UTP => 1.542 Diphosphate + 1.542 capacity pm_transcription + macromolecule rRNA_16S in the cytosol. production reaction for rRNA_16S (µmol), no gene assigned.
- 0.764 ATP + 0.636 CTP + 0.911 GTP + 0.594 UTP => 2.905 Diphosphate + 2.905 capacity pm_transcription + macromolecule rRNA_23S in the cytosol. production reaction for rRNA_23S (µmol), no gene assigned.
- 0.024 ATP + 0.034 CTP + 0.041 GTP + 0.021 UTP => 0.12 Diphosphate + 0.12 capacity pm_transcription + macromolecule rRNA_5S in the cytosol. production reaction for rRNA_5S (µmol), no gene assigned.
- 0.013 ATP + 0.023 CTP + 0.025 GTP + 0.015 UTP => 0.076 Diphosphate + 0.076 capacity pm_transcription + macromolecule trnaala in the cytosol. production reaction for trnaala (µmol), no gene assigned.
- macromolecule trnaala [cytosol] => 0.216494 compartment density for c [cytosol] + 0.216494 compartment density for cell [cell]. trnaala concentration target, no gene assigned.
- 0.015 ATP + 0.023 CTP + 0.024 GTP + 0.015 UTP => 0.077 Diphosphate + 0.077 capacity pm_transcription + macromolecule trnaarg in the cytosol. production reaction for trnaarg (µmol), no gene assigned.
- macromolecule trnaarg [cytosol] => 0.219263 compartment density for c [cytosol] + 0.219263 compartment density for cell [cell]. trnaarg concentration target, no gene assigned.
- 0.016 ATP + 0.018 CTP + 0.022 GTP + 0.02 UTP => 0.076 Diphosphate + 0.076 capacity pm_transcription + macromolecule trnaasn in the cytosol. production reaction for trnaasn (µmol), no gene assigned.
- macromolecule trnaasn [cytosol] => 0.216133 compartment density for c [cytosol] + 0.216133 compartment density for cell [cell]. trnaasn concentration target, no gene assigned.
- 0.011 ATP + 0.022 CTP + 0.027 GTP + 0.017 UTP => 0.077 Diphosphate + 0.077 capacity pm_transcription + macromolecule trnaasp in the cytosol. production reaction for trnaasp (µmol), no gene assigned.
- macromolecule trnaasp [cytosol] => 0.219482 compartment density for c [cytosol] + 0.219482 compartment density for cell [cell]. trnaasp concentration target, no gene assigned.
- 0.016 ATP + 0.021 CTP + 0.021 GTP + 0.016 UTP => 0.074 Diphosphate + 0.074 capacity pm_transcription + macromolecule trnacys in the cytosol. production reaction for trnacys (µmol), no gene assigned.
- macromolecule trnacys [cytosol] => 0.210359 compartment density for c [cytosol] + 0.210359 compartment density for cell [cell]. trnacys concentration target, no gene assigned.
- 0.015 ATP + 0.023 CTP + 0.021 GTP + 0.016 UTP => 0.075 Diphosphate + 0.075 capacity pm_transcription + macromolecule trnagln in the cytosol. production reaction for trnagln (µmol), no gene assigned.
- macromolecule trnagln [cytosol] => 0.212859 compartment density for c [cytosol] + 0.212859 compartment density for cell [cell]. trnagln concentration target, no gene assigned.
- 0.014 ATP + 0.027 CTP + 0.022 GTP + 0.013 UTP => 0.076 Diphosphate + 0.076 capacity pm_transcription + macromolecule trnaglu in the cytosol. production reaction for trnaglu (µmol), no gene assigned.
- macromolecule trnaglu [cytosol] => 0.215669 compartment density for c [cytosol] + 0.215669 compartment density for cell [cell]. trnaglu concentration target, no gene assigned.
- 0.013 ATP + 0.021 CTP + 0.025 GTP + 0.017 UTP => 0.076 Diphosphate + 0.076 capacity pm_transcription + macromolecule trnagly in the cytosol. production reaction for trnagly (µmol), no gene assigned.
- macromolecule trnagly [cytosol] => 0.216511 compartment density for c [cytosol] + 0.216511 compartment density for cell [cell]. trnagly concentration target, no gene assigned.
- 0.014 ATP + 0.019 CTP + 0.022 GTP + 0.022 UTP => 0.077 Diphosphate + 0.077 capacity pm_transcription + macromolecule trnahis in the cytosol. production reaction for trnahis (µmol), no gene assigned.
- macromolecule trnahis [cytosol] => 0.218447 compartment density for c [cytosol] + 0.218447 compartment density for cell [cell]. trnahis concentration target, no gene assigned.
- 0.016 ATP + 0.019 CTP + 0.025 GTP + 0.017 UTP => 0.077 Diphosphate + 0.077 capacity pm_transcription + macromolecule trnaile in the cytosol. production reaction for trnaile (µmol), no gene assigned.
- macromolecule trnaile [cytosol] => 0.219818 compartment density for c [cytosol] + 0.219818 compartment density for cell [cell]. trnaile concentration target, no gene assigned.
- 0.017 ATP + 0.023 CTP + 0.028 GTP + 0.017 UTP => 0.085 Diphosphate + 0.085 capacity pm_transcription + macromolecule trnaleu in the cytosol. production reaction for trnaleu (µmol), no gene assigned.
- macromolecule trnaleu [cytosol] => 0.242643 compartment density for c [cytosol] + 0.242643 compartment density for cell [cell]. trnaleu concentration target, no gene assigned.
- 0.017 ATP + 0.018 CTP + 0.02 GTP + 0.021 UTP => 0.076 Diphosphate + 0.076 capacity pm_transcription + macromolecule trnalys in the cytosol. production reaction for trnalys (µmol), no gene assigned.
- macromolecule trnalys [cytosol] => 0.21567 compartment density for c [cytosol] + 0.21567 compartment density for cell [cell]. trnalys concentration target, no gene assigned.
- 0.019 ATP + 0.02 CTP + 0.02 GTP + 0.018 UTP => 0.077 Diphosphate + 0.077 capacity pm_transcription + macromolecule trnamet in the cytosol. production reaction for trnamet (µmol), no gene assigned.
- macromolecule trnamet [cytosol] => 0.21875 compartment density for c [cytosol] + 0.21875 compartment density for cell [cell]. trnamet concentration target, no gene assigned.
- 0.015 ATP + 0.021 CTP + 0.024 GTP + 0.016 UTP => 0.076 Diphosphate + 0.076 capacity pm_transcription + macromolecule trnaphe in the cytosol. production reaction for trnaphe (µmol), no gene assigned.
- macromolecule trnaphe [cytosol] => 0.21657 compartment density for c [cytosol] + 0.21657 compartment density for cell [cell]. trnaphe concentration target, no gene assigned.
- 0.012 ATP + 0.023 CTP + 0.028 GTP + 0.014 UTP => 0.077 Diphosphate + 0.077 capacity pm_transcription + macromolecule trnapro in the cytosol. production reaction for trnapro (µmol), no gene assigned.
- macromolecule trnapro [cytosol] => 0.219995 compartment density for c [cytosol] + 0.219995 compartment density for cell [cell]. trnapro concentration target, no gene assigned.
- 0.014 ATP + 0.029 CTP + 0.032 GTP + 0.02 UTP => 0.095 Diphosphate + 0.095 capacity pm_transcription + macromolecule trnasecys in the cytosol. production reaction for trnasecys (µmol), no gene assigned.
- 0.018 ATP + 0.024 CTP + 0.03 GTP + 0.016 UTP => 0.088 Diphosphate + 0.088 capacity pm_transcription + macromolecule trnaser in the cytosol. production reaction for trnaser (µmol), no gene assigned.
- macromolecule trnaser [cytosol] => 0.251615 compartment density for c [cytosol] + 0.251615 compartment density for cell [cell]. trnaser concentration target, no gene assigned.
- 0.018 ATP + 0.018 CTP + 0.021 GTP + 0.019 UTP => 0.076 Diphosphate + 0.076 capacity pm_transcription + macromolecule trnathr in the cytosol. production reaction for trnathr (µmol), no gene assigned.
- macromolecule trnathr [cytosol] => 0.216191 compartment density for c [cytosol] + 0.216191 compartment density for cell [cell]. trnathr concentration target, no gene assigned.
- 0.014 ATP + 0.021 CTP + 0.024 GTP + 0.017 UTP => 0.076 Diphosphate + 0.076 capacity pm_transcription + macromolecule trnatrp in the cytosol. production reaction for trnatrp (µmol), no gene assigned.
- macromolecule trnatrp [cytosol] => 0.216376 compartment density for c [cytosol] + 0.216376 compartment density for cell [cell]. trnatrp concentration target, no gene assigned.
- 0.019 ATP + 0.027 CTP + 0.023 GTP + 0.016 UTP => 0.085 Diphosphate + 0.085 capacity pm_transcription + macromolecule trnatyr in the cytosol. production reaction for trnatyr (µmol), no gene assigned.
- macromolecule trnatyr [cytosol] => 0.241356 compartment density for c [cytosol] + 0.241356 compartment density for cell [cell]. trnatyr concentration target, no gene assigned.
- 0.015 ATP + 0.023 CTP + 0.024 GTP + 0.014 UTP => 0.076 Diphosphate + 0.076 capacity pm_transcription + macromolecule trnaval in the cytosol. production reaction for trnaval (µmol), no gene assigned.
- macromolecule trnaval [cytosol] => 0.216553 compartment density for c [cytosol] + 0.216553 compartment density for cell [cell]. trnaval concentration target, no gene assigned.
- Selenophosphate + L-Seryl-tRNA(Sec) => H+ + Phosphate + L-Selenocysteinyl-tRNA(Sec) + fwd efficiency SELCYSS_enzyme in the cytosol. Selenocysteine synthase (EC 2.9.1.1), encoded by selA.
- macromolecule b3591 (P0A821) [cytosol] + 19.8 fwd efficiency SELCYSS_enzyme [cytosol] => 0.463 compartment density for c [cytosol] + 0.463 compartment density for cell [cell]. SELCYSS_enzyme concentration (µmol), encoded by selA.